Pentose and glucuronate interconversions in Acidovorax sp. Leaf84
Subsystem of Acidovorax_sp__Leaf84_SEED_model (roschlec/phdproject), a genome-scale metabolic model of Acidovorax sp. Leaf84. It holds 11 reactions and 18 genes.
The model file names no subsystems; reactions are grouped by the subsystem or pathway that their identifiers have in BiGG, VMH, KEGG or MetaCyc, so a group may be only a fragment of its pathway.

1. D-arabinitol:NAD 4-oxidoreductase, EC 1.1.1.11
   NAD + D-Lyxitol <-> NADH + H+ + D-Lyxulose  (cytosol_0)
   Genes: fig|1736240.5.peg.1072 or fig|1736240.5.peg.1072

2. ATP:D-xylulose 5-phosphotransferase, EC 2.7.1.17
   ATP + D-Lyxulose <-> ADP + H+ + D-Xylulose5-phosphate  (cytosol_0)
   Genes: fig|1736240.5.peg.1070 or fig|1736240.5.peg.815

3. D xylose aldose ketose isomerase, EC 5.3.1.5
   Xylose <-> D-Lyxulose  (cytosol_0)
   Genes: fig|1736240.5.peg.816 or fig|1736240.5.peg.2153

4. UTP:alpha-D-glucose-1-phosphate uridylyltransferase, EC 2.7.7.9
   UTP + Glucose-1-phosphate <-> PPi + UDP-glucose  (cytosol_0)
   Genes: fig|1736240.5.peg.865

5. UDP glucose NAD plus 6 oxidoreductase, EC 1.1.1.22
   H2O + 2 NAD + UDP-glucose <-> 2 NADH + 3 H+ + UDPglucuronate  (cytosol_0)
   Genes: fig|1736240.5.peg.4256

6. D-Xylonate hydro-lyase, EC 4.2.1.82
   D-Xylonate -> H2O + 2-Dehydro-3-deoxy-D-xylonate  (cytosol_0)
   Genes: fig|1736240.5.peg.842 or fig|1736240.5.peg.842

7. 2,5-dioxopentanoate:NADP+ 5-oxidoreductase, EC 1.2.1.26, 1.2.1.3
   H2O + NADP + 2,5-Dioxopentanoate -> NADPH + 2-Oxoglutarate + 2 H+  (cytosol_0)
   Genes: (fig|1736240.5.peg.5166 or fig|1736240.5.peg.3002 or fig|1736240.5.peg.4556) or fig|1736240.5.peg.4606

8. L-ribulose-5-phosphate 3-epimerase, EC 5.-.-.-, 5.1.3.1, 5.1.3.22
   L-ribulose-5-phosphate <-> L-Xylulose 5-phosphate  (cytosol_0)
   Genes: fig|1736240.5.peg.4560 or fig|1736240.5.peg.3211

9. L-Arabitol:NADP+ 1-oxidoreductase, EC 1.1.1.21
   NADP + L-Lyxitol <-> NADPH + H+ + L-Arabinose  (cytosol_0)
   Genes: fig|1736240.5.peg.5108

10. L Arabinose aldose ketose isomerase, EC 5.3.1.4
   L-Arabinose <-> L-Ribulose  (cytosol_0)
   Genes: fig|1736240.5.peg.328 or fig|1736240.5.peg.3651

11. Ribitol:NAD+ 2-oxidoreductase, EC 1.1.1.56
   NAD + Ribitol <-> NADH + H+ + D-Ribulose  (cytosol_0)
   Genes: fig|1736240.5.peg.1073 or fig|1736240.5.peg.1073